Carbon metabolism - Cryobacterium arcticum
KEGG pathway cart01200
Organism: Cryobacterium arcticum (Prokaryotes > Bacteria > Actinomycetota > Cryobacterium)
Projected from a reference pathway through KEGG orthologs, so not all of it need apply to this organism.
Class: Pathway map

Carbon metabolism is the most basic aspect of life. This map presents an overall view of central carbon metabolism, where the number of carbons is shown for each compound denoted by a circle, excluding a cofactor (CoA, CoM, THF, or THMPT) that is replaced by an asterisk. The map contains carbon utilization pathways of glycolysis (map00010), pentose phosphate pathway (map00030), and citrate cycle (map00020), and six known carbon fixation pathways (map00710 and map00720) as well as some pathways of methane metabolism (map00680). The six carbon fixation pathways are: (1) reductive pentose phosphate cycle (Calvin cycle) in plants and cyanobacteria that perform oxygenic photosynthesis, (2) reductive citrate cycle in photosynthetic green sulfur bacteria and some chemolithoautotrophs, (3) 3-hydroxypropionate bi-cycle in photosynthetic green nonsulfur bacteria, two variants of 4-hydroxybutyrate pathways in Crenarchaeota called (4) hydroxypropionate-hydroxybutyrate cycle and (5) dicarboxylate-hydroxybutyrate cycle, and (6) reductive acetyl-CoA pathway in methanogenic bacteria.

[Pentose phosphate pathway (Pentose phosphate cycle) (module M00004, complete in this genome)]
Step 1: beta-D-Glucose 6-phosphate => D-Glucono-1,5-lactone 6-phosphate. beta-D-Glucose 6-phosphate + NADP+ <=> D-Glucono-1,5-lactone 6-phosphate + NADPH + H+ (R02736, EC 1.1.1.363, 1.1.1.49). Catalysed by glucose-6-phosphate 1-dehydrogenase: PA27867_0565, PA27867_1804. Alternatively: beta-D-Glucose 6-phosphate + NAD+ <=> D-Glucono-1,5-lactone 6-phosphate + NADH + H+ (R10907, EC 1.1.1.363). Catalysed by glucose-6-phosphate 1-dehydrogenase: PA27867_0565, PA27867_1804.
Step 2: D-Glucono-1,5-lactone 6-phosphate => 6-Phospho-D-gluconate. D-Glucono-1,5-lactone 6-phosphate + H2O <=> 6-Phospho-D-gluconate (R02035, EC 3.1.1.31). Catalysed by 6-phosphogluconolactonase: PA27867_1806.
Step 3: 6-Phospho-D-gluconate => D-Ribulose 5-phosphate. 6-Phospho-D-gluconate + NADP+ <=> D-Ribulose 5-phosphate + CO2 + NADPH + H+ (R01528, EC 1.1.1.44). Catalysed by 6-phosphogluconate dehydrogenase: PA27867_0003, PA27867_2372. Alternatively: 6-Phospho-D-gluconate + NAD+ <=> D-Ribulose 5-phosphate + CO2 + NADH + H+ (R10221, EC 1.1.1.343). Catalysed by 6-phosphogluconate dehydrogenase: PA27867_0003, PA27867_2372.
Step 4: D-Ribulose 5-phosphate <=> D-Xylulose 5-phosphate (R01529, EC 5.1.3.1). Catalysed by ribulose-phosphate 3-epimerase: PA27867_1838.
Step 5: From the product of step 3: D-Ribulose 5-phosphate <=> D-Ribose 5-phosphate. D-Ribose 5-phosphate <=> D-Ribulose 5-phosphate (R01056, EC 5.3.1.6). Catalysed by ribose 5-phosphate isomerase B: PA27867_1986.
Step 6: D-Ribose 5-phosphate + D-Xylulose 5-phosphate <=> Sedoheptulose 7-phosphate + D-Glyceraldehyde 3-phosphate. Sedoheptulose 7-phosphate + D-Glyceraldehyde 3-phosphate <=> D-Ribose 5-phosphate + D-Xylulose 5-phosphate (R01641, EC 2.2.1.1). Catalysed by transketolase: PA27867_1801, PA27867_2592.
Step 7: Sedoheptulose 7-phosphate + D-Glyceraldehyde 3-phosphate <=> D-Erythrose 4-phosphate + D-Fructose 6-phosphate (R08575, EC 2.2.1.2). Catalysed by transaldolase: PA27867_1802.
Step 8: D-Erythrose 4-phosphate + D-Xylulose 5-phosphate <=> D-Fructose 6-phosphate + D-Glyceraldehyde 3-phosphate. D-Fructose 6-phosphate + D-Glyceraldehyde 3-phosphate <=> D-Erythrose 4-phosphate + D-Xylulose 5-phosphate (R01067, EC 2.2.1.1). Catalysed by transketolase: PA27867_1801, PA27867_2592.
Step 9: D-Fructose 6-phosphate <=> alpha-D-Glucose 6-phosphate. alpha-D-Glucose 6-phosphate <=> D-Fructose 6-phosphate (R13199, EC 5.3.1.9). Catalysed by glucose-6-phosphate isomerase: PA27867_1325, PA27867_1803.
Step 10: alpha-D-Glucose 6-phosphate <=> beta-D-Glucose 6-phosphate (R02739, EC 5.3.1.9). Catalysed by glucose-6-phosphate isomerase: PA27867_1325, PA27867_1803.

[Glycolysis (Embden-Meyerhof pathway), glucose => pyruvate (module M00001, complete in this genome)]
Step 1: alpha-D-Glucose => alpha-D-Glucose 6-phosphate. ATP + alpha-D-Glucose <=> ADP + alpha-D-Glucose 6-phosphate (R01786, EC 2.7.1.2). Catalysed by glucokinase: PA27867_1566, PA27867_3113, PA27867_3425. Alternatively: Polyphosphate + alpha-D-Glucose <=> Polyphosphate + alpha-D-Glucose 6-phosphate (R02189, EC 2.7.1.63). Catalysed by polyphosphate glucokinase: PA27867_1689.
Step 2: alpha-D-Glucose 6-phosphate <=> D-Fructose 6-phosphate. Reaction R13199 (PA27867_1325, PA27867_1803), as in step 9 of module M00004.
Step 3: D-Fructose 6-phosphate => D-Fructose 1,6-bisphosphate. ATP + D-Fructose 6-phosphate <=> ADP + D-Fructose 1,6-bisphosphate (R00756, EC 2.7.1.11). Catalysed by 6-phosphofructokinase 2: PA27867_1382; ATP-dependent phosphofructokinase / diphosphate-dependent phosphofructokinase: PA27867_1060.
Step 4: D-Fructose 1,6-bisphosphate <=> Glycerone phosphate + D-Glyceraldehyde 3-phosphate (R01068, EC 4.1.2.13). Catalysed by fructose-bisphosphate aldolase, class II: PA27867_2325.
Step 5: Glycerone phosphate <=> D-Glyceraldehyde 3-phosphate. D-Glyceraldehyde 3-phosphate <=> Glycerone phosphate (R01015, EC 5.3.1.1). Catalysed by triosephosphate isomerase (TIM): PA27867_1809.
Step 6: D-Glyceraldehyde 3-phosphate <=> 3-Phospho-D-glyceroyl phosphate. D-Glyceraldehyde 3-phosphate + Orthophosphate + NAD+ <=> 3-Phospho-D-glyceroyl phosphate + NADH + H+ (R01061, EC 1.2.1.12). Catalysed by glyceraldehyde 3-phosphate dehydrogenase (phosphorylating): PA27867_1300, PA27867_1811.
Step 7: 3-Phospho-D-glyceroyl phosphate <=> 3-Phospho-D-glycerate. ATP + 3-Phospho-D-glycerate <=> ADP + 3-Phospho-D-glyceroyl phosphate (R01512, EC 2.7.2.3). Catalysed by phosphoglycerate kinase: PA27867_1810.
Step 8: 3-Phospho-D-glycerate <=> 2-Phospho-D-glycerate. 2-Phospho-D-glycerate <=> 3-Phospho-D-glycerate (R01518, EC 5.4.2.11). Catalysed by 2,3-bisphosphoglycerate-dependent phosphoglycerate mutase: PA27867_2813, PA27867_3395.
Step 9: 2-Phospho-D-glycerate <=> Phosphoenolpyruvate. 2-Phospho-D-glycerate <=> Phosphoenolpyruvate + H2O (R00658, EC 4.2.1.11). Catalysed by enolase 1/2/3: PA27867_2361.
Step 10: Phosphoenolpyruvate => Pyruvate. ATP + Pyruvate <=> ADP + Phosphoenolpyruvate (R00200, EC 2.7.1.40). Catalysed by pyruvate kinase: PA27867_1824.

[Citrate cycle (TCA cycle, Krebs cycle) (module M00009, complete in this genome)]
Step 1: Acetyl-CoA + Oxaloacetate <=> Citrate. Citrate + CoA <=> Acetyl-CoA + H2O + Oxaloacetate (R00351, EC 2.3.3.1, 2.3.3.5). Catalysed by citrate synthase: PA27867_1018, PA27867_3405; 2-methylcitrate synthase: PA27867_0724.
Step 2: Citrate => Isocitrate. Citrate <=> cis-Aconitate + H2O (R01325, EC 4.2.1.3). Catalysed by aconitate hydratase: PA27867_1911. Then: Isocitrate <=> cis-Aconitate + H2O (R01900, EC 4.2.1.3). Catalysed by aconitate hydratase: PA27867_1911. Alternatively: Citrate <=> Isocitrate (R01324, EC 4.2.1.3). Catalysed by aconitate hydratase: PA27867_1911.
Step 3: Isocitrate => 2-Oxoglutarate. Isocitrate + NADP+ <=> Oxalosuccinate + NADPH + H+ (R01899, EC 1.1.1.42). Catalysed by isocitrate dehydrogenase: PA27867_2865. Then: Oxalosuccinate <=> 2-Oxoglutarate + CO2 (R00268, EC 1.1.1.42). Catalysed by isocitrate dehydrogenase: PA27867_2865. Alternatively: Isocitrate + NADP+ <=> 2-Oxoglutarate + CO2 + NADPH + H+ (R00267, EC 1.1.1.42). Catalysed by isocitrate dehydrogenase: PA27867_2865.
Step 4: 2-Oxoglutarate + Enzyme N6-(lipoyl)lysine => [Dihydrolipoyllysine-residue succinyltransferase] S-succinyldihydrolipoyllysine. 2-Oxoglutarate + Thiamin diphosphate <=> 3-Carboxy-1-hydroxypropyl-ThPP + CO2 (R00621, EC 1.2.4.2). Catalysed by multifunctional 2-oxoglutarate metabolism enzyme: PA27867_0698. Then: 3-Carboxy-1-hydroxypropyl-ThPP + Enzyme N6-(lipoyl)lysine <=> [Dihydrolipoyllysine-residue succinyltransferase] S-succinyldihydrolipoyllysine + Thiamin diphosphate (R03316, EC 1.2.4.2). Catalysed by multifunctional 2-oxoglutarate metabolism enzyme: PA27867_0698. Alternatively: 2-Oxoglutarate + Enzyme N6-(lipoyl)lysine <=> [Dihydrolipoyllysine-residue succinyltransferase] S-succinyldihydrolipoyllysine + CO2 (R01700, EC 1.2.4.2). Catalysed by multifunctional 2-oxoglutarate metabolism enzyme: PA27867_0698.
Step 5: [Dihydrolipoyllysine-residue succinyltransferase] S-succinyldihydrolipoyllysine => Succinyl-CoA + Enzyme N6-(dihydrolipoyl)lysine. Succinyl-CoA + Enzyme N6-(dihydrolipoyl)lysine <=> CoA + [Dihydrolipoyllysine-residue succinyltransferase] S-succinyldihydrolipoyllysine (R02570, EC 2.3.1.61). Catalysed by multifunctional 2-oxoglutarate metabolism enzyme: PA27867_0698.
Step 6: Enzyme N6-(dihydrolipoyl)lysine => Enzyme N6-(lipoyl)lysine. Enzyme N6-(dihydrolipoyl)lysine + NAD+ <=> Enzyme N6-(lipoyl)lysine + NADH + H+ (R07618, EC 1.8.1.4). Catalysed by dihydrolipoyl dehydrogenase: PA27867_1702.
Step 7: Succinyl-CoA <=> Succinate. ATP + Succinate + CoA <=> ADP + Orthophosphate + Succinyl-CoA (R00405, EC 6.2.1.5). Catalysed by succinyl-CoA synthetase alpha subunit: PA27867_2879; succinyl-CoA synthetase beta subunit: PA27867_2880.
Step 8: Succinate <=> Fumarate. Quinone + Succinate <=> Hydroquinone + Fumarate (R02164, EC 1.3.5.1). Catalysed by succinate dehydrogenase flavoprotein subunit: PA27867_0588; succinate dehydrogenase iron-sulfur subunit: PA27867_0587; succinate dehydrogenase cytochrome b subunit: PA27867_0590; succinate dehydrogenase membrane anchor subunit: PA27867_0589.
Step 9: Fumarate <=> (S)-Malate. (S)-Malate <=> Fumarate + H2O (R01082, EC 4.2.1.2). Catalysed by fumarate hydratase, class II: PA27867_2332.
Step 10: (S)-Malate => Oxaloacetate. (S)-Malate + NAD+ <=> Oxaloacetate + NADH + H+ (R00342, EC 1.1.1.37). Catalysed by malate dehydrogenase: PA27867_0833. Alternatively: (S)-Malate + Quinone <=> Oxaloacetate + Hydroquinone (R00361, EC 1.1.5.4). Catalysed by malate dehydrogenase (quinone): PA27867_0459.

[Methylcitrate cycle (module M00982, complete in this genome)]
Step 1: Oxaloacetate + Propanoyl-CoA <=> 2-Methylcitrate. 2-Methylcitrate + CoA <=> Propanoyl-CoA + Oxaloacetate + H2O (R00931, EC 2.3.3.5). Catalysed by 2-methylcitrate synthase: PA27867_0724.
Step 2: 2-Methylcitrate => 2-Methyl-trans-aconitate. Reaction R11263. No gene is listed for this step.
Step 3: 2-Methyl-trans-aconitate => (Z)-But-2-ene-1,2,3-tricarboxylate. Reaction R11264. No gene is listed for this step.
  Alternative to steps 2-3: 2-Methylcitrate => (Z)-But-2-ene-1,2,3-tricarboxylate. 2-Methylcitrate <=> (Z)-But-2-ene-1,2,3-tricarboxylate + H2O (R04424, EC 4.2.1.79). Catalysed by 2-methylcitrate dehydratase: PA27867_0722.
Step 4: (Z)-But-2-ene-1,2,3-tricarboxylate <=> (2S,3R)-3-Hydroxybutane-1,2,3-tricarboxylate. (2S,3R)-3-Hydroxybutane-1,2,3-tricarboxylate <=> (Z)-But-2-ene-1,2,3-tricarboxylate + H2O (R04425, EC 4.2.1.99). Catalysed by aconitate hydratase A / 2-methylisocitrate dehydratase: PA27867_1911.
Step 5: (2S,3R)-3-Hydroxybutane-1,2,3-tricarboxylate <=> Succinate. (2S,3R)-3-Hydroxybutane-1,2,3-tricarboxylate <=> Pyruvate + Succinate (R00409, EC 4.1.3.30). Catalysed by isocitrate/methylisocitrate lyase: PA27867_0310; methylisocitrate lyase: PA27867_0723.
Step 6: Succinate <=> Fumarate. Reaction R02164 (PA27867_0588, PA27867_0587, PA27867_0590, PA27867_0589), as in step 8 of module M00009.
Step 7: Fumarate <=> (S)-Malate. Reaction R01082 (PA27867_2332), as in step 9 of module M00009.
Step 8: (S)-Malate => Oxaloacetate. Reaction R00342 (PA27867_0833), as in step 10 of module M00009. Alternatively: Reaction R00361 (PA27867_0459), as in step 10 of module M00009.

[Formaldehyde assimilation, ribulose monophosphate pathway (module M00345, complete in this genome)]
Step 1: D-Ribulose 5-phosphate + Formaldehyde <=> D-arabino-Hex-3-ulose 6-phosphate (R05338, EC 4.1.2.43). Catalysed by 3-hexulose-6-phosphate synthase: PA27867_0095.
Step 2: D-arabino-Hex-3-ulose 6-phosphate <=> D-Fructose 6-phosphate (R05339, EC 5.3.1.27). Catalysed by 6-phospho-3-hexuloisomerase: PA27867_0094.
Step 3: D-Fructose 6-phosphate => D-Fructose 1,6-bisphosphate. Reaction R00756 (PA27867_1382, PA27867_1060), as in step 3 of module M00001.
Step 4: D-Fructose 1,6-bisphosphate <=> D-Glyceraldehyde 3-phosphate. Reaction R01068 (PA27867_2325), as in step 4 of module M00001.

[Glyoxylate cycle (module M00012, complete in this genome)]
Step 1: Acetyl-CoA + Oxaloacetate <=> Citrate. Reaction R00351 (PA27867_1018, PA27867_3405, PA27867_0724), as in step 1 of module M00009.
Step 2: Citrate => cis-Aconitate. Reaction R01325 (PA27867_1911), as in step 2 of module M00009.
Step 3: cis-Aconitate => Isocitrate. Reaction R01900 (PA27867_1911), as in step 2 of module M00009.
Step 4: Isocitrate => Glyoxylate. Isocitrate <=> Succinate + Glyoxylate (R00479, EC 4.1.3.1). Catalysed by isocitrate/methylisocitrate lyase: PA27867_0310.
Step 5: Acetyl-CoA + Glyoxylate <=> (S)-Malate. (S)-Malate + CoA <=> Acetyl-CoA + H2O + Glyoxylate (R00472, EC 2.3.3.9). Catalysed by malate synthase: PA27867_0311.
Step 6: (S)-Malate <=> Oxaloacetate. Reaction R00342 (PA27867_0833), as in step 10 of module M00009.

[Glycine cleavage system (module M00621, complete in this genome)]
Step 1: Glycine + Lipoylprotein <=> [Protein]-S8-aminomethyldihydrolipoyllysine + CO2 (R03425, EC 1.4.4.2). Catalysed by glycine cleavage system P protein (glycine dehydrogenase): PA27867_0996.
Step 2: [Protein]-S8-aminomethyldihydrolipoyllysine + Tetrahydrofolate <=> Dihydrolipoylprotein + 5,10-Methylenetetrahydrofolate + Ammonia (R04125, EC 2.1.2.10). Catalysed by glycine cleavage system T protein (aminomethyltransferase): PA27867_0994.
Step 3: Dihydrolipoylprotein => Lipoylprotein. Dihydrolipoylprotein + NAD+ <=> Lipoylprotein + NADH + H+ (R03815, EC 1.8.1.4). Catalysed by dihydrolipoyl dehydrogenase: PA27867_1702.
Step 4: From the substrate of step 2: Glycine + Tetrahydrofolate => Ammonia + 5,10-Methylenetetrahydrofolate. Glycine + Tetrahydrofolate + NAD+ <=> 5,10-Methylenetetrahydrofolate + Ammonia + CO2 + NADH + H+ (R01221, EC 1.4.1.27). Catalysed by glycine cleavage system P protein (glycine dehydrogenase): PA27867_0996; dihydrolipoyl dehydrogenase: PA27867_1702; glycine cleavage system T protein (aminomethyltransferase): PA27867_0994; glycine cleavage system H protein: PA27867_0995.

[Serine biosynthesis, glycerate-3P => serine (module M00020, complete in this genome)]
Step 1: 3-Phospho-D-glycerate => 3-Phosphonooxypyruvate. 3-Phospho-D-glycerate + NAD+ <=> 3-Phosphonooxypyruvate + NADH + H+ (R01513, EC 1.1.1.95). Catalysed by D-3-phosphoglycerate dehydrogenase / 2-oxoglutarate reductase: PA27867_2243.
Step 2: 3-Phosphonooxypyruvate => O-Phospho-L-serine. O-Phospho-L-serine + 2-Oxoglutarate <=> 3-Phosphonooxypyruvate + L-Glutamate (R04173, EC 2.6.1.52). Catalysed by phosphoserine aminotransferase: PA27867_2777.
Step 3: O-Phospho-L-serine => L-Serine. O-Phospho-L-serine + H2O <=> L-Serine + Orthophosphate (R00582, EC 3.1.3.3). Catalysed by phosphoserine phosphatase: PA27867_1787.

[Cysteine biosynthesis, serine => cysteine (module M00021, complete in this genome)]
Step 1: L-Serine => O-Acetyl-L-serine. L-Serine + Acetyl-CoA <=> O-Acetyl-L-serine + CoA (R00586, EC 2.3.1.30). Catalysed by serine O-acetyltransferase: PA27867_0817.
Step 2: O-Acetyl-L-serine + Hydrogen sulfide => L-Cysteine. O-Acetyl-L-serine + Hydrogen sulfide <=> L-Cysteine + Acetate (R00897, EC 2.5.1.47). Catalysed by cysteine synthase: PA27867_0818.

[Phosphate acetyltransferase-acetate kinase pathway, acetyl-CoA => acetate (module M00579, complete in this genome)]
Step 1: Acetyl-CoA <=> Acetyl phosphate. Acetyl-CoA + Orthophosphate <=> CoA + Acetyl phosphate (R00230, EC 2.3.1.8). Catalysed by phosphate acetyltransferase: PA27867_0430.
Step 2: Acetyl phosphate <=> Acetate. ATP + Acetate <=> ADP + Acetyl phosphate (R00315, EC 2.7.2.1). Catalysed by acetate kinase: PA27867_0431.

[Reductive pentose phosphate cycle (Calvin cycle) (module M00165, partly present)]
Step 1: CO2 + D-Ribulose 1,5-bisphosphate => 3-Phospho-D-glycerate. Reaction R00024. No gene is listed for this step.
Step 2: 3-Phospho-D-glycerate <=> 3-Phospho-D-glyceroyl phosphate. Reaction R01512 (PA27867_1810), as in step 7 of module M00001.
Step 3: 3-Phospho-D-glyceroyl phosphate <=> D-Glyceraldehyde 3-phosphate. Reaction R01061 (PA27867_1300, PA27867_1811), as in step 6 of module M00001.
Step 4: D-Glyceraldehyde 3-phosphate <=> Glycerone phosphate. Reaction R01015 (PA27867_1809), as in step 5 of module M00001.
Step 5: D-Glyceraldehyde 3-phosphate + Glycerone phosphate <=> D-Fructose 1,6-bisphosphate. Reaction R01068 (PA27867_2325), as in step 4 of module M00001.
Step 6: D-Fructose 1,6-bisphosphate => D-Fructose 6-phosphate. D-Fructose 1,6-bisphosphate + H2O <=> D-Fructose 6-phosphate + Orthophosphate (R00762, EC 3.1.3.11). Catalysed by fructose-1,6-bisphosphatase II: PA27867_1892, PA27867_2320.
Step 7: D-Fructose 6-phosphate + D-Glyceraldehyde 3-phosphate <=> D-Erythrose 4-phosphate + D-Xylulose 5-phosphate. Reaction R01067 (PA27867_1801, PA27867_2592), as in step 8 of module M00004.
Step 8: D-Erythrose 4-phosphate + Glycerone phosphate => Sedoheptulose 1,7-bisphosphate. Sedoheptulose 1,7-bisphosphate <=> Glycerone phosphate + D-Erythrose 4-phosphate (R01829, EC 4.1.2.13). Catalysed by fructose-bisphosphate aldolase, class II: PA27867_2325.
Step 9: From the product of step 7: D-Erythrose 4-phosphate + D-Fructose 6-phosphate <=> Sedoheptulose 7-phosphate + D-Glyceraldehyde 3-phosphate. Reaction R08575 (PA27867_1802), as in step 7 of module M00004.
Step 10: From the product of step 8: Sedoheptulose 1,7-bisphosphate => Sedoheptulose 7-phosphate. Reaction R01845. No gene is listed for this step.
Step 11: Sedoheptulose 7-phosphate + D-Glyceraldehyde 3-phosphate <=> D-Ribose 5-phosphate + D-Xylulose 5-phosphate. Reaction R01641 (PA27867_1801, PA27867_2592), as in step 6 of module M00004.
Step 12: D-Ribose 5-phosphate <=> D-Ribulose 5-phosphate. Reaction R01056 (PA27867_1986), as in step 5 of module M00004.
Step 13: From the product of step 11: D-Xylulose 5-phosphate <=> D-Ribulose 5-phosphate. Reaction R01529 (PA27867_1838), as in step 4 of module M00004.
Step 14: D-Ribulose 5-phosphate => D-Ribulose 1,5-bisphosphate. Reaction R01523. No gene is listed for this step.

[Semi-phosphorylative Entner-Doudoroff pathway, gluconate => glycerate-3P (module M00308, partly present)]
Step 1: D-Gluconic acid => 2-Dehydro-3-deoxy-D-gluconate. Reaction R01538. No gene is listed for this step.
Step 2: 2-Dehydro-3-deoxy-D-gluconate => 2-Dehydro-3-deoxy-6-phospho-D-gluconate. ATP + 2-Dehydro-3-deoxy-D-gluconate <=> ADP + 2-Dehydro-3-deoxy-6-phospho-D-gluconate (R01541, EC 2.7.1.45). Catalysed by 2-dehydro-3-deoxygluconokinase: PA27867_3080, PA27867_3520.
Step 3: 2-Dehydro-3-deoxy-6-phospho-D-gluconate <=> D-Glyceraldehyde 3-phosphate + Pyruvate (R05605, EC 4.1.2.14). Catalysed by 2-dehydro-3-deoxyphosphogluconate aldolase / (4S)-4-hydroxy-2-oxoglutarate aldolase: PA27867_3079.
Step 4: D-Glyceraldehyde 3-phosphate <=> 3-Phospho-D-glyceroyl phosphate. Reaction R01061 (PA27867_1300, PA27867_1811), as in step 6 of module M00001.
Step 5: 3-Phospho-D-glyceroyl phosphate <=> 3-Phospho-D-glycerate. Reaction R01512 (PA27867_1810), as in step 7 of module M00001.

[Further reactions]
  Acetyl-CoA => Malonyl-CoA. ATP + Acetyl-CoA + HCO3- <=> ADP + Orthophosphate + Malonyl-CoA (R00742, EC 6.4.1.2). Catalysed by acetyl-CoA/propionyl-CoA/long-chain acyl-CoA carboxylase, biotin carboxylase, biotin carboxyl carrier protein: PA27867_0606, PA27867_3552.
  Propanoyl-CoA => (S)-Methylmalonyl-CoA. ATP + Propanoyl-CoA + HCO3- <=> ADP + Orthophosphate + (S)-Methylmalonyl-CoA (R01859, EC 6.4.1.3). Catalysed by acetyl-CoA/propionyl-CoA/long-chain acyl-CoA carboxylase, biotin carboxylase, biotin carboxyl carrier protein: PA27867_0606, PA27867_3552; propionyl-CoA/long-chain acyl-CoA carboxylase carboxyl transferase subunit: PA27867_0613.
  Acetoacetyl-CoA <=> Acetyl-CoA. 2 Acetyl-CoA <=> CoA + Acetoacetyl-CoA (R00238, EC 2.3.1.9). Catalysed by acetyl-CoA C-acetyltransferase: PA27867_0040, PA27867_1969.
  Pyruvate => Phosphoenolpyruvate. ATP + Pyruvate + H2O <=> AMP + Phosphoenolpyruvate + Orthophosphate (R00199, EC 2.7.9.2). Catalysed by pyruvate, water dikinase: PA27867_1415.
  Pyruvate => Oxaloacetate. ATP + Pyruvate + HCO3- <=> ADP + Orthophosphate + Oxaloacetate (R00344, EC 6.4.1.1). Catalysed by pyruvate carboxylase: PA27867_1562.
  Hydrogen peroxide => Oxygen. 2 Hydrogen peroxide <=> Oxygen + 2 H2O (R00009, EC 1.11.1.6). Catalysed by catalase: PA27867_0737.
  Glycine => L-Serine. 5,10-Methylenetetrahydrofolate + Glycine + H2O <=> Tetrahydrofolate + L-Serine (R00945, EC 2.1.2.1). Catalysed by glycine hydroxymethyltransferase: PA27867_2850.
  (S)-Malate <=> Pyruvate. (S)-Malate + NAD+ <=> Pyruvate + CO2 + NADH + H+ (R00214, EC 1.1.1.38). Catalysed by malate dehydrogenase (oxaloacetate-decarboxylating): PA27867_3249.
  5,10-Methylenetetrahydromethanopterin => 5-Methyl-5,6,7,8-tetrahydromethanopterin. 5,10-Methylenetetrahydromethanopterin + Reduced coenzyme F420 <=> 5-Methyl-5,6,7,8-tetrahydromethanopterin + Coenzyme F420 (R04464, EC 1.5.98.2). Catalysed by 5,10-methylenetetrahydromethanopterin reductase: PA27867_2020.
  Acetate => Acetyl-CoA. ATP + Acetate + CoA <=> AMP + Diphosphate + Acetyl-CoA (R00235, EC 6.2.1.1). Catalysed by acetyl-CoA synthetase: PA27867_0511, PA27867_1411, PA27867_3341.
  10-Formyltetrahydrofolate => 5,10-Methenyltetrahydrofolate. 5,10-Methenyltetrahydrofolate + H2O <=> 10-Formyltetrahydrofolate + H+ (R01655, EC 3.5.4.9). Catalysed by methylenetetrahydrofolate dehydrogenase (NADP+) / methenyltetrahydrofolate cyclohydrolase: PA27867_2849.
  5,10-Methenyltetrahydrofolate => 5,10-Methylenetetrahydrofolate. 5,10-Methylenetetrahydrofolate + NADP+ <=> 5,10-Methenyltetrahydrofolate + NADPH (R01220, EC 1.5.1.5). Catalysed by methylenetetrahydrofolate dehydrogenase (NADP+) / methenyltetrahydrofolate cyclohydrolase: PA27867_2849.
  5,10-Methylenetetrahydrofolate => 5-Methyltetrahydrofolate. 5-Methyltetrahydrofolate + NAD+ <=> 5,10-Methylenetetrahydrofolate + NADH + H+ (R07168, EC 1.5.1.54). Catalysed by methylenetetrahydrofolate reductase (NADH): PA27867_1156.
  Propanoyl-CoA => Propenoyl-CoA. Propanoyl-CoA + Oxygen <=> Propenoyl-CoA + Hydrogen peroxide (R12356, EC 1.3.3.6). Catalysed by acyl-CoA oxidase: PA27867_3184.
  3-Oxopropanoate => Acetyl-CoA. 3-Oxopropanoate + CoA + NAD+ <=> Acetyl-CoA + CO2 + NADH + H+ (R00705, EC 1.2.1.18, 1.2.1.27). Catalysed by malonate-semialdehyde dehydrogenase (acetylating) / methylmalonate-semialdehyde dehydrogenase: PA27867_3286.
  3-Oxopropanoate => Acetyl-CoA. 3-Oxopropanoate + CoA + NADP+ <=> Acetyl-CoA + CO2 + NADPH + H+ (R00706, EC 1.2.1.18). Catalysed by malonate-semialdehyde dehydrogenase (acetylating) / methylmalonate-semialdehyde dehydrogenase: PA27867_3286.
  D-Ribose 5-phosphate <=> 5-Phospho-alpha-D-ribose 1-diphosphate. ATP + D-Ribose 5-phosphate <=> AMP + 5-Phospho-alpha-D-ribose 1-diphosphate (R01049, EC 2.7.6.1). Catalysed by ribose-phosphate pyrophosphokinase: PA27867_2375.
  Pyruvate => Acetyl-CoA. Pyruvate + CoA + NAD+ <=> Acetyl-CoA + CO2 + NADH + H+ (R00209, EC 1.2.1.104). Catalysed by pyruvate dehydrogenase E1 component: PA27867_1676; dihydrolipoyl dehydrogenase: PA27867_1702; pyruvate dehydrogenase E2 component (dihydrolipoyllysine-residue acetyltransferase): PA27867_1701.
  Butanoyl-CoA => Crotonoyl-CoA. Butanoyl-CoA + FAD <=> FADH2 + Crotonoyl-CoA (R01175, EC 1.3.3.6). Catalysed by acyl-CoA oxidase: PA27867_3184.
  2-Oxoglutarate => Succinyl-CoA. 2-Oxoglutarate + CoA + NAD+ <=> Succinyl-CoA + CO2 + NADH + H+ (R08549, EC 1.2.1.105). Catalysed by dihydrolipoyl dehydrogenase: PA27867_1702; multifunctional 2-oxoglutarate metabolism enzyme: PA27867_0698.
  alpha-D-Glucose 6-phosphate <=> beta-D-Fructose 6-phosphate (R02740, EC 5.3.1.9). Catalysed by glucose-6-phosphate isomerase: PA27867_1325, PA27867_1803.
  L-Serine => Ammonia + Pyruvate. L-Serine <=> Pyruvate + Ammonia (R00220, EC 4.3.1.17, 4.3.1.19). Catalysed by L-serine dehydratase: PA27867_2406; threonine dehydratase: PA27867_2341.
  D-Gluconic acid => 6-Phospho-D-gluconate. ATP + D-Gluconic acid <=> ADP + 6-Phospho-D-gluconate (R01737, EC 2.7.1.12). Catalysed by gluconokinase: PA27867_0062.
  Formaldehyde => Formate. Formaldehyde + NAD+ + H2O <=> Formate + NADH + H+ (R00604, EC 1.2.1.46). Catalysed by glutathione-independent formaldehyde dehydrogenase: PA27867_1096.

[Modules complete in this genome]
  Serine biosynthesis, glycerate-3P => serine (M00020)
  Cysteine biosynthesis, serine => cysteine (M00021)
  Formaldehyde assimilation, ribulose monophosphate pathway (M00345)
  Citrate cycle, first carbon oxidation, oxaloacetate => 2-oxoglutarate (M00010)
  Citrate cycle, second carbon oxidation, 2-oxoglutarate => oxaloacetate (M00011)
  Glyoxylate cycle (M00012)
  Glycolysis, core module involving three-carbon compounds (M00002)
  Pentose phosphate pathway (Pentose phosphate cycle) (M00004)
  PRPP biosynthesis, ribose-5P => PRPP (M00005)
  Pentose phosphate pathway, oxidative phase, glucose-6P => ribulose-5P (M00006)
  Glycolysis (Embden-Meyerhof pathway), glucose => pyruvate (M00001)
  Pentose phosphate pathway, non-oxidative phase, fructose-6P => ribose-5P (M00007)
  Citrate cycle (TCA cycle, Krebs cycle) (M00009)
  Glycine cleavage system (M00621)
  Phosphate acetyltransferase-acetate kinase pathway, acetyl-CoA => acetate (M00579)
  Pyruvate oxidation, pyruvate => acetyl-CoA (M00307)
  Methylcitrate cycle (M00982)
